Degradation of aromatic compounds - Pandoraea sputorum
KEGG pathway pspu01220
Organism: Pandoraea sputorum (Prokaryotes > Bacteria > Betaproteobacteria > Pandoraea)
Projected from a reference pathway through KEGG orthologs, so not all of it need apply to this organism.
Only part of this genome's gene assignments is listed here.
Class: Pathway map

Catechol meta-cleavage, catechol => acetyl-CoA / 4-methylcatechol => propanoyl-CoA (module M00569, partly present):
(1) Catechol => 2-Hydroxymuconate semialdehyde. Reaction R00816.
(2) 2-Hydroxymuconate semialdehyde => 2-Hydroxymuconate. 2-Hydroxymuconate semialdehyde + NAD+ + H2O <=> 2-Hydroxymuconate + NADH + H+ (R02762, EC 1.2.1.85). Catalysed by aminomuconate-semialdehyde/2-hydroxymuconate-6-semialdehyde dehydrogenase: NA29_07455, NA29_10890.
(3) 2-Hydroxymuconate <=> gamma-Oxalocrotonate (R03966, EC 5.3.2.6). Catalysed by 4-oxalocrotonate tautomerase: NA29_12060, NA29_15740, NA29_22530, NA29_23805.
(4) gamma-Oxalocrotonate => 2-Hydroxy-2,4-pentadienoate. gamma-Oxalocrotonate <=> 2-Hydroxy-2,4-pentadienoate + CO2 (R02602, EC 4.1.1.77). Catalysed by 2-oxo-3-hexenedioate decarboxylase: NA29_22520.
(5) 2-Hydroxy-2,4-pentadienoate => 4-Hydroxy-2-oxopentanoate. 2-Hydroxy-2,4-pentadienoate + H2O <=> 4-Hydroxy-2-oxopentanoate (R02601, EC 4.2.1.80). Catalysed by 2-keto-4-pentenoate hydratase: NA29_07820, NA29_20525, NA29_22525.
(6) 4-Hydroxy-2-oxopentanoate => Pyruvate + Acetaldehyde. Acetaldehyde + Pyruvate <=> 4-Hydroxy-2-oxopentanoate (R00750, EC 4.1.3.39). Catalysed by 4-hydroxy 2-oxovalerate aldolase: NA29_20920.
(7) Acetaldehyde => Acetyl-CoA. Acetaldehyde + CoA + NAD+ <=> Acetyl-CoA + NADH + H+ (R00228, EC 1.2.1.10). Catalysed by acetaldehyde dehydrogenase: NA29_20925.
(8) New starting compound: 4-Methylcatechol => 2-Hydroxy-5-methyl-cis,cis-muconic semialdehyde. Reaction R05295.
(9) 2-Hydroxy-5-methyl-cis,cis-muconic semialdehyde => 2-Hydroxy-5-methyl-cis,cis-muconate. 2-Hydroxy-5-methyl-cis,cis-muconic semialdehyde + NAD+ + H2O <=> 2-Hydroxy-5-methyl-cis,cis-muconate + NADH + H+ (R05353, EC 1.2.1.85). Catalysed by aminomuconate-semialdehyde/2-hydroxymuconate-6-semialdehyde dehydrogenase: NA29_07455, NA29_10890.
(10) 2-Hydroxy-5-methyl-cis,cis-muconate <=> 2-Oxo-5-methyl-cis-muconate (R05389, EC 5.3.2.6). Catalysed by 4-oxalocrotonate tautomerase: NA29_12060, NA29_15740, NA29_22530, NA29_23805.
(11) 2-Oxo-5-methyl-cis-muconate => 2-Hydroxy-cis-hex-2,4-dienoate. 2-Oxo-5-methyl-cis-muconate <=> 2-Hydroxy-cis-hex-2,4-dienoate + CO2 (R05374, EC 4.1.1.77). Catalysed by 2-oxo-3-hexenedioate decarboxylase: NA29_22520.
(12) 2-Hydroxy-cis-hex-2,4-dienoate => 4-Hydroxy-2-oxohexanoic acid. Reaction R05864.
(13) 4-Hydroxy-2-oxohexanoic acid => Pyruvate + Propanal. Reaction R05298.
(14) Propanal => Propanoyl-CoA. Reaction R09097.

Trans-cinnamate degradation, trans-cinnamate => acetyl-CoA (module M00545, partly present):
(1) trans-Cinnamate => cis-3-(3-Carboxyethenyl)-3,5-cyclohexadiene-1,2-diol. trans-Cinnamate + Oxygen + NADH + H+ <=> cis-3-(3-Carboxyethenyl)-3,5-cyclohexadiene-1,2-diol + NAD+ (R06783, EC 1.14.12.19). Catalysed by 3-phenylpropionate/trans-cinnamate dioxygenase ferredoxin reductase component: NA29_13010, NA29_14990; 3-phenylpropionate/trans-cinnamate dioxygenase ferredoxin component: NA29_13005.
(2) cis-3-(3-Carboxyethenyl)-3,5-cyclohexadiene-1,2-diol => trans-2,3-Dihydroxycinnamate. Reaction R06785.
(3) From the substrate of step 1: trans-Cinnamate => trans-3-Hydroxycinnamate. Reaction R06781.
(4) trans-3-Hydroxycinnamate => trans-2,3-Dihydroxycinnamate. Reaction R06787.
(5) trans-2,3-Dihydroxycinnamate => 2-Hydroxy-6-ketononatrienedioate. trans-2,3-Dihydroxycinnamate + Oxygen <=> 2-Hydroxy-6-ketononatrienedioate (R06788, EC 1.13.11.16). Catalysed by 2,3-dihydroxyphenylpropionate 1,2-dioxygenase: mhpB (NA29_07815).
(6) 2-Hydroxy-6-ketononatrienedioate => 2-Hydroxy-2,4-pentadienoate. Reaction R06789.
(7) 2-Hydroxy-2,4-pentadienoate => 4-Hydroxy-2-oxopentanoate. Reaction R02601 (NA29_07820, NA29_20525, NA29_22525), as in step 5 of module M00569.
(8) 4-Hydroxy-2-oxopentanoate => Acetaldehyde. Reaction R00750 (NA29_20920), as in step 6 of module M00569.
(9) Acetaldehyde => Acetyl-CoA. Reaction R00228 (NA29_20925), as in step 7 of module M00569.

Further reactions:
- p-Tolualdehyde => Toluate. p-Tolualdehyde + NADP+ + H2O <=> Toluate + NADPH + H+ (R05289, EC 1.2.1.28). Catalysed by benzaldehyde dehydrogenase (NAD): NA29_05475.
- 2-Methylbenzaldehyde => o-Toluate. 2-Methylbenzaldehyde + NADP+ + H2O <=> o-Toluate + NADPH + H+ (R05663, EC 1.2.1.28). Catalysed by benzaldehyde dehydrogenase (NAD): NA29_05475.
- 3-Methylbenzaldehyde => m-Methylbenzoate. 3-Methylbenzaldehyde + NADP+ + H2O <=> m-Methylbenzoate + NADPH + H+ (R05664, EC 1.2.1.28). Catalysed by benzaldehyde dehydrogenase (NAD): NA29_05475.
- Naphthalene => cis-1,2-Dihydronaphthalene-1,2-diol. Naphthalene + Oxygen + NADH + H+ <=> cis-1,2-Dihydronaphthalene-1,2-diol + NAD+ (R02968, EC 1.14.12.12). Catalysed by naphthalene 1,2-dioxygenase ferredoxin component: NA29_24080; naphthalene 1,2-dioxygenase ferredoxin reductase component: NA29_24095.
- 3,4-Dihydroxyphenylacetate => 2-Hydroxy-5-carboxymethylmuconate semialdehyde. 3,4-Dihydroxyphenylacetate + Oxygen <=> 2-Hydroxy-5-carboxymethylmuconate semialdehyde (R03303, EC 1.13.11.15). Catalysed by 3,4-dihydroxyphenylacetate 2,3-dioxygenase: NA29_02880.
- 2,3-Dihydroxy-p-cumate => 2-Hydroxy-3-carboxy-6-oxo-7-methylocta-2,4-dienoate. 2,3-Dihydroxy-p-cumate + Oxygen <=> 2-Hydroxy-3-carboxy-6-oxo-7-methylocta-2,4-dienoate (R05248, EC 1.13.11.-). Catalysed by 2,3-dihydroxy-p-cumate/2,3-dihydroxybenzoate 3,4-dioxygenase: NA29_07510.
- 2-Hydroxy-3-carboxy-6-oxo-7-methylocta-2,4-dienoate => 2-Hydroxy-6-oxo-7-methylocta-2,4-dienoate. 2-Hydroxy-3-carboxy-6-oxo-7-methylocta-2,4-dienoate <=> 2-Hydroxy-6-oxo-7-methylocta-2,4-dienoate + CO2 (R05377, EC 4.1.1.-). Catalysed by HCOMODA/2-hydroxy-3-carboxy-muconic semialdehyde decarboxylase: NA29_07515.
- 2-Oxo-2,3-dihydrofuran-5-acetate => 3-Oxoadipate. 2-Oxo-2,3-dihydrofuran-5-acetate + H2O <=> 3-Oxoadipate (R02991, EC 3.1.1.24). Catalysed by 3-oxoadipate enol-lactonase: NA29_06445, NA29_22910.
- Benzaldehyde => Benzoate. Benzaldehyde + NAD+ + H2O <=> Benzoate + NADH + H+ (R01419, EC 1.2.1.28). Catalysed by benzaldehyde dehydrogenase (NAD): NA29_05475.
- Phthalate => cis-4,5-Dihydroxycyclohexa-1(6),2-diene-1,2-dicarboxylate. Phthalate + Oxygen + NADH + H+ <=> cis-4,5-Dihydroxycyclohexa-1(6),2-diene-1,2-dicarboxylate + NAD+ (R03630, EC 1.14.12.7). Catalysed by phthalate 4,5-dioxygenase: NA29_21445.
- 3,4-Dihydroxybenzoate => 3-Carboxy-cis,cis-muconate. 3,4-Dihydroxybenzoate + Oxygen <=> 3-Carboxy-cis,cis-muconate (R01631, EC 1.13.11.3). Catalysed by protocatechuate 3,4-dioxygenase, alpha subunit: NA29_22925; protocatechuate 3,4-dioxygenase, beta subunit: NA29_22930.
- 3-Carboxy-cis,cis-muconate => 2-Carboxy-2,5-dihydro-5-oxofuran-2-acetate. 2-Carboxy-2,5-dihydro-5-oxofuran-2-acetate <=> 3-Carboxy-cis,cis-muconate (R03307, EC 5.5.1.2). Catalysed by 3-carboxy-cis,cis-muconate cycloisomerase: NA29_22920.
- 2-Carboxy-2,5-dihydro-5-oxofuran-2-acetate => 2-Oxo-2,3-dihydrofuran-5-acetate. 2-Carboxy-2,5-dihydro-5-oxofuran-2-acetate <=> 2-Oxo-2,3-dihydrofuran-5-acetate + CO2 (R03470, EC 4.1.1.44). Catalysed by 4-carboxymuconolactone decarboxylase: NA29_09735, NA29_20160, NA29_22915.
- 4-Hydroxybenzoate => 3,4-Dihydroxybenzoate. 4-Hydroxybenzoate + Oxygen + NADPH + H+ <=> 3,4-Dihydroxybenzoate + NADP+ + H2O (R01298, EC 1.14.13.2). Catalysed by p-hydroxybenzoate 3-monooxygenase: NA29_22900.
- 3-Hydroxybenzaldehyde => 3-Hydroxybenzoate. 3-Hydroxybenzaldehyde + NAD+ + H2O <=> 3-Hydroxybenzoate + NADH + H+ (R07667, EC 1.2.1.28). Catalysed by benzaldehyde dehydrogenase (NAD): NA29_05475.
- Phenol => 4-Hydroxybenzoate. 4-Hydroxybenzoate <=> Phenol + CO2 (R01238, EC 4.1.1.61). Catalysed by flavin prenyltransferase: NA29_01730.
- 4-Hydroxyphenylacetate => 3,4-Dihydroxyphenylacetate. 4-Hydroxyphenylacetate + Oxygen + NADH + H+ <=> 3,4-Dihydroxyphenylacetate + NAD+ + H2O (R02698, EC 1.14.14.9). Catalysed by flavin reductase (NADH): NA29_23280.
- 3-(2,3-Dihydroxyphenyl)propanoate => 2-Hydroxy-6-oxonona-2,4-diene-1,9-dioate. 3-(2,3-Dihydroxyphenyl)propanoate + Oxygen <=> 2-Hydroxy-6-oxonona-2,4-diene-1,9-dioate (R04376, EC 1.13.11.16). Catalysed by 2,3-dihydroxyphenylpropionate 1,2-dioxygenase: mhpB.
- Phenylpropanoate => cis-3-(Carboxy-ethyl)-3,5-cyclo-hexadiene-1,2-diol. Phenylpropanoate + Oxygen + NADH + H+ <=> cis-3-(Carboxy-ethyl)-3,5-cyclo-hexadiene-1,2-diol + NAD+ (R06782, EC 1.14.12.19). Catalysed by 3-phenylpropionate/trans-cinnamate dioxygenase ferredoxin reductase component: NA29_13010, NA29_14990; 3-phenylpropionate/trans-cinnamate dioxygenase ferredoxin component: NA29_13005.
- 1-Methylnaphthalene => cis-1,2-Dihydroxy-1,2-dihydro-8-methylnaphthalene. 1-Methylnaphthalene + Oxygen + NADH + H+ <=> cis-1,2-Dihydroxy-1,2-dihydro-8-methylnaphthalene + NAD+ (R06909, EC 1.14.12.12). Catalysed by naphthalene 1,2-dioxygenase ferredoxin component: NA29_24080; naphthalene 1,2-dioxygenase ferredoxin reductase component: NA29_24095.
- 1-Hydroxymethylnaphthalene => 1-Naphthaldehyde. 1-Hydroxymethylnaphthalene + NAD+ <=> 1-Naphthaldehyde + NADH + H+ (R06917, EC 1.1.1.1). Catalysed by S-(hydroxymethyl)glutathione dehydrogenase / alcohol dehydrogenase: NA29_00220; alcohol dehydrogenase, propanol-preferring: NA29_16180; alcohol dehydrogenase: NA29_01940.
- (2-Naphthyl)methanol => 2-Naphthaldehyde. (2-Naphthyl)methanol + NAD+ <=> 2-Naphthaldehyde + NADH + H+ (R06927, EC 1.1.1.1). Catalysed by S-(hydroxymethyl)glutathione dehydrogenase / alcohol dehydrogenase: NA29_00220; alcohol dehydrogenase, propanol-preferring: NA29_16180; alcohol dehydrogenase: NA29_01940.
- Nitrobenzene => Catechol. Nitrobenzene + Oxygen + NADH + H+ <=> Catechol + Nitrite + NAD+ (R07706, EC 1.14.12.23). Catalysed by naphthalene 1,2-dioxygenase ferredoxin component: NA29_24080; naphthalene 1,2-dioxygenase ferredoxin reductase component: NA29_24095.
- 2,4-Dinitrotoluene => 4-Methyl-5-nitrocatechol. 2,4-Dinitrotoluene + NADH + Oxygen + H+ <=> 4-Methyl-5-nitrocatechol + NAD+ + Nitrite (R09233, EC 1.14.12.24). Catalysed by naphthalene 1,2-dioxygenase ferredoxin component: NA29_24080; naphthalene 1,2-dioxygenase ferredoxin reductase component: NA29_24095.
